A KEGG organism pathway
Organism: Fructilactobacillus cliffordii (Prokaryotes > Bacteria > Bacilli > Fructilactobacillus)
The steps and any description are KEGG's general ones. This genome's genes are matched to them by orthology.

Reaction sequence 1 (genes listed for only part of it)
1) IMP => Xanthosine 5'-phosphate. IMP + NAD+ + H2O <=> Xanthosine 5'-phosphate + NADH + H+ (R01130, EC 1.1.1.205). Catalysed by IMP dehydrogenase: M3M38_03960.
2) Xanthosine 5'-phosphate => GMP. ATP + Xanthosine 5'-phosphate + Ammonia <=> AMP + Diphosphate + GMP (R01230, EC 6.3.5.2). Catalysed by GMP synthase (glutamine-hydrolysing): guaA (M3M38_03965). Alternatively: ATP + Xanthosine 5'-phosphate + L-Glutamine + H2O <=> AMP + Diphosphate + GMP + L-Glutamate (R01231, EC 6.3.5.2). Catalysed by GMP synthase (glutamine-hydrolysing): guaA.
3) GMP <=> GDP. ATP + GMP <=> ADP + GDP (R00332, EC 2.7.4.8). Catalysed by guanylate kinase: gmk (M3M38_01085), M3M38_05740.
4) GDP <=> GTP. Reaction R00330. No gene is listed for this step.

Reaction sequence 2 (genes listed for only part of it)
1) ADP => dADP. dADP + Thioredoxin disulfide + H2O <=> Thioredoxin + ADP (R02017, EC 1.17.4.1). Catalysed by ribonucleoside-diphosphate reductase alpha chain: nrdE (M3M38_02720); ribonucleoside-diphosphate reductase beta chain: nrdF (M3M38_02725).
2) dADP <=> dATP. Reaction R01137. No gene is listed for this step.
3) New starting compound: GDP => dGDP. dGDP + Thioredoxin disulfide + H2O <=> GDP + Thioredoxin (R02019, EC 1.17.4.1). Catalysed by ribonucleoside-diphosphate reductase alpha chain: nrdE; ribonucleoside-diphosphate reductase beta chain: nrdF.
4) dGDP <=> dGTP. Reaction R01857. No gene is listed for this step.
5) New starting compound: CDP => dCDP. dCDP + Thioredoxin disulfide + H2O <=> Thioredoxin + CDP (R02024, EC 1.17.4.1). Catalysed by ribonucleoside-diphosphate reductase alpha chain: nrdE; ribonucleoside-diphosphate reductase beta chain: nrdF.
6) dCDP <=> dCTP. Reaction R02326. No gene is listed for this step.
7) New starting compound: UDP <=> dUDP. dUDP + Thioredoxin disulfide + H2O <=> Thioredoxin + UDP (R02018, EC 1.17.4.1). Catalysed by ribonucleoside-diphosphate reductase alpha chain: nrdE; ribonucleoside-diphosphate reductase beta chain: nrdF.
8) dUDP <=> dUTP. Reaction R02331. No gene is listed for this step.

Reaction sequence 3 (genes listed for only part of it)
1) UDP <=> dUDP. Reaction R02018 (nrdE, nrdF), as in step 7 of reaction sequence 2.
2) dUDP <=> dUTP. Reaction R02331. No gene is listed for this step.
3) dUTP => dUMP. dUTP + H2O <=> dUMP + Diphosphate (R02100, EC 3.6.1.23). Catalysed by dUTP diphosphatase: M3M38_02825.
4) dUMP => dTMP. dUMP + 5,10-Methylenetetrahydrofolate <=> Dihydrofolate + dTMP (R02101, EC 2.1.1.45). Catalysed by thymidylate synthase: M3M38_00665.
5) dTMP => dTDP. ATP + dTMP <=> ADP + dTDP (R02094, EC 2.7.4.9). Catalysed by dTMP kinase: tmk (M3M38_02670).
6) dTDP <=> dTTP. Reaction R02093. No gene is listed for this step.

Reaction sequence 4 (genes listed for only part of it)
1) IMP => N6-(1,2-Dicarboxyethyl)-AMP. GTP + IMP + L-Aspartate <=> GDP + Orthophosphate + N6-(1,2-Dicarboxyethyl)-AMP (R01135, EC 6.3.4.4). Catalysed by adenylosuccinate synthase: M3M38_03640.
2) N6-(1,2-Dicarboxyethyl)-AMP => AMP. N6-(1,2-Dicarboxyethyl)-AMP <=> Fumarate + AMP (R01083, EC 4.3.2.2). Catalysed by adenylosuccinate lyase: purB (M3M38_03630).
3) AMP <=> ADP. ATP + AMP <=> 2 ADP (R00127, EC 2.7.4.3). Catalysed by adenylate kinase: M3M38_06225.
4) ADP <=> ATP. Reaction R00331. No gene is listed for this step.

Reaction sequence 5 (genes listed for only part of it)
1) UMP <=> UDP. ATP + UMP <=> ADP + UDP (R00158, EC 2.7.4.22). Catalysed by uridylate kinase: pyrH (M3M38_00300).
2) UDP <=> UTP. Reaction R00156. No gene is listed for this step.
3) UTP => CTP. ATP + UTP + Ammonia <=> ADP + Orthophosphate + CTP (R00571, EC 6.3.4.2). Catalysed by CTP synthase: M3M38_03040. Alternatively: ATP + UTP + L-Glutamine + H2O <=> ADP + Orthophosphate + CTP + L-Glutamate (R00573, EC 6.3.4.2). Catalysed by CTP synthase: M3M38_03040.
4) CTP <=> CDP. Reaction R00570. No gene is listed for this step.

Further reactions
  Adenosine => Inosine. Adenosine + H2O <=> Inosine + Ammonia (R01560, EC 3.5.4.4). Catalysed by adenosine deaminase: add (M3M38_05725).
  Adenine <=> AMP. AMP + Diphosphate <=> Adenine + 5-Phospho-alpha-D-ribose 1-diphosphate (R00190, EC 2.4.2.7). Catalysed by adenine phosphoribosyltransferase: M3M38_07210.
  Hypoxanthine => IMP. IMP + Diphosphate <=> Hypoxanthine + 5-Phospho-alpha-D-ribose 1-diphosphate (R01132, EC 2.4.2.8). Catalysed by hypoxanthine phosphoribosyltransferase: hpt (M3M38_02955).
  GMP => IMP. IMP + Ammonia + NADP+ <=> GMP + NADPH + H+ (R01134, EC 1.7.1.7). Catalysed by GMP reductase: M3M38_04365.
  Guanine => GMP. GMP + Diphosphate <=> Guanine + 5-Phospho-alpha-D-ribose 1-diphosphate (R01229, EC 2.4.2.22, 2.4.2.8). Catalysed by hypoxanthine phosphoribosyltransferase: hpt; xanthine phosphoribosyltransferase: M3M38_06090.
  dGMP <=> dGDP. ATP + dGMP <=> ADP + dGDP (R02090, EC 2.7.4.8). Catalysed by guanylate kinase: gmk, M3M38_05740.
  Cytosine => Uracil. Cytosine + H2O <=> Uracil + Ammonia (R00974, EC 3.5.4.1). Catalysed by cytosine/creatinine deaminase: codA (M3M38_03625).
  Uracil => UMP. UMP + Diphosphate <=> Uracil + 5-Phospho-alpha-D-ribose 1-diphosphate (R00966, EC 2.4.2.9). Catalysed by uracil phosphoribosyltransferase: upp (M3M38_01930); pyrimidine operon attenuation protein / uracil phosphoribosyltransferase: pyrR (M3M38_00840).
  Uridine => UMP. ATP + Uridine <=> ADP + UMP (R00964, EC 2.7.1.48). Catalysed by uridine kinase: udk (M3M38_01210).
  Uridine => UMP. GTP + Uridine <=> GDP + UMP (R00968, EC 2.7.1.48). Catalysed by uridine kinase: udk.
  Cytidine => CMP. ATP + Cytidine <=> ADP + CMP (R00513, EC 2.7.1.48). Catalysed by uridine kinase: udk.
  CMP <=> CDP. ATP + CMP <=> ADP + CDP (R00512, EC 2.7.4.25). Catalysed by CMP/dCMP kinase: cmk (M3M38_00630).
  Cytidine => CMP. GTP + Cytidine <=> GDP + CMP (R00517, EC 2.7.1.48). Catalysed by uridine kinase: udk.
  dCMP => dUMP. dCMP + H2O <=> dUMP + Ammonia (R01663, EC 3.5.4.12). Catalysed by dCMP deaminase: M3M38_07105.
  dUMP => dUDP. ATP + dUMP <=> ADP + dUDP (R02098, EC 2.7.4.9). Catalysed by dTMP kinase: tmk.
  Deoxyuridine => dUMP. ATP + Deoxyuridine <=> ADP + dUMP (R02099, EC 2.7.1.21). Catalysed by thymidine kinase: M3M38_01955.
  dCMP <=> dCDP. ATP + dCMP <=> ADP + dCDP (R01665, EC 2.7.4.25). Catalysed by CMP/dCMP kinase: cmk.
  Thymidine => dTMP. ATP + Thymidine <=> ADP + dTMP (R01567, EC 2.7.1.21). Catalysed by thymidine kinase: M3M38_01955.
  Xanthine => Xanthosine 5'-phosphate. Xanthosine 5'-phosphate + Diphosphate <=> Xanthine + 5-Phospho-alpha-D-ribose 1-diphosphate (R02142, EC 2.4.2.22, 2.4.2.8). Catalysed by hypoxanthine phosphoribosyltransferase: hpt; xanthine phosphoribosyltransferase: M3M38_06090.
  XTP => Xanthosine 5'-phosphate. XTP + H2O <=> Xanthosine 5'-phosphate + Diphosphate (R02720, EC 3.6.1.66). Catalysed by XTP/dITP diphosphohydrolase: M3M38_01630.
  dITP => 2'-Deoxyinosine 5'-phosphate. dITP + H2O <=> 2'-Deoxyinosine 5'-phosphate + Diphosphate (R03531, EC 3.6.1.66). Catalysed by XTP/dITP diphosphohydrolase: M3M38_01630.
  dAMP <=> dADP. ATP + dAMP <=> ADP + dADP (R01547, EC 2.7.4.3). Catalysed by adenylate kinase: M3M38_06225.
  Deoxyadenosine => Deoxyinosine. Deoxyadenosine + H2O <=> Deoxyinosine + Ammonia (R02556, EC 3.5.4.4). Catalysed by adenosine deaminase: add.

Name of this pathway: Nucleotide metabolism - Fructilactobacillus cliffordii
KEGG pathway fcli01232
Class: Pathway map
